Valine, leucine, and isoleucine metabolism in Enterococcus faecalis ATCC 10100
Subsystem of AGORA2 Enterococcus faecalis ATCC 10100, a genome-scale metabolic model of Enterococcus faecalis ATCC 10100, version 2.01. It holds 19 reactions and 11 genes.

reaction | equation | compartment | EC | gene rule | PMID
(S)-2-methylbutanoyl-CoA:enzyme N6-(dihydrolipoyl)lysine S-(2-methylbutanoyl)transferase | 2-methylbutanoyl-CoA(4-) + dihydrolipoamide <-> S-(2-Methylbutanoyl)-dihydrolipoamide + CoA | cytosol | 2.3.1.168 | WOW_RS11420 | -
3-methylbutanoyl-CoA:enzyme N6-(dihydrolipoyl)lysine | dihydrolipoamide + Isovaleryl-CoA <-> S-(2-Methylbutanoyl)-dihydrolipoamide + CoA | cytosol | 2.3.1.168 | WOW_RS11420 | -
LPAMMBT2 | 2-Methyl-1-hydroxybutyl-TPP + lipoamide <-> S-(2-Methylbutanoyl)-dihydrolipoamide + Thiamine diphosphate | cytosol | 1.2.4.4 | WOW_RS11430 and WOW_RS11425 | -
Branched-chain alpha-keto acid dehydrogenase, E1 component, beta subunit (EC 1.2.4.4) | 3-methyl-2-oxobutanoate + H+ + Thiamine diphosphate -> 2-Methyl-1-hydroxypropyl-TPP + CO2 | cytosol | 1.2.4.4 | WOW_RS11430 and WOW_RS11425 | -
LPAMMPT | 2-Methyl-1-hydroxypropyl-TPP + lipoamide <-> S-(2-Methylpropanoyl)-dihydrolipoamide + Thiamine diphosphate | cytosol | 1.2.4.4 | WOW_RS11425 and WOW_RS11430 | -
2-methylpropanoyl-coa[c]:enzyme N6-(dihydrolipoyl)lysine | dihydrolipoamide + isobutyryl-CoA(4-) <-> S-(2-Methylpropanoyl)-dihydrolipoamide + CoA | cytosol | 2.3.1.168 | WOW_RS11420 | -
3 methyl 2 oxopentanoate decarboxylase | 3-methyl-2-oxopentanoate + H+ + Thiamine diphosphate -> 2-Methyl-1-hydroxybutyl-TPP + CO2 | cytosol | 1.2.4.4 | WOW_RS11430 and WOW_RS11425 | -
4-methyl-2-oxopentanoate decarboxylase | 4-methyl-2-oxopentanoate + H+ + Thiamine diphosphate -> 3-Methyl-1-hydroxybutyl-TPP + CO2 | cytosol | 1.2.4.4 | WOW_RS11430 and WOW_RS11425 | -
LPAMMBT | 3-Methyl-1-hydroxybutyl-TPP + lipoamide <-> S-(3-Methylbutanoyl)-dihydrolipoamide + Thiamine diphosphate | cytosol | 1.2.4.4 | WOW_RS11425 and WOW_RS11430 | -
pyruvatethiamin diphosphate acetaldehydetransferase | H+ + Pyruvate + Thiamine diphosphate -> CO2 + Hydroxy ethyl Thiamin diphosphate | cytosol | 2.2.1.6 | WOW_RS09530 or (WOW_RS10285 and WOW_RS10280) or WP_002357923.1 | -
Lipoamide synthase | S-Acetyldihydrolipoamide + Thiamine diphosphate -> Hydroxy ethyl Thiamin diphosphate + lipoamide | cytosol | 1.2.4.1 | WOW_RS10285 and WOW_RS10280 | -
acetolactate synthase | H+ + 2 Pyruvate -> (S)-2-Acetolactate + CO2 | cytosol | 2.2.1.6 | WP_002357923.1 | -
(2S)-alpha-Leucine 2,3-aminomutase | L-leucine <-> (3R)-beta-Leucine | cytosol | - | WOW_RS05385 | -
Isoleucine Transaminase | 2-Oxoglutarate + L-isoleucine <-> 3-methyl-2-oxopentanoate + L-glutamate | cytosol | 2.6.1.42 | 1169312.3.1715_18.peg | -
Leucine Transaminase | 2-Oxoglutarate + L-leucine <-> 4-methyl-2-oxopentanoate + L-glutamate | cytosol | 2.6.1.42, 2.6.1.6, 2.6.1.67 | 1169312.3.1715_18.peg | -
Valine Transaminase | 2-Oxoglutarate + L-valine <-> 3-methyl-2-oxobutanoate + L-glutamate | cytosol | 2.6.1.42, 2.6.1.6 | 1169312.3.1715_18.peg | -
(2R,3S)-2-methylmalyl-CoA hydro-lyase (2-methylfumaryl-CoA-forming) | L-erythro-3-Methylmalyl-CoA <-> H2O + H+ + Mesaconyl-CoA | cytosol | - | WP_002357164.1 | -
methylmalonate-semialdehyde dehydrogenase | 2-methyl-3-oxopropanoate + CoA + NAD+ -> CO2 + NADH + Propanoyl-CoA | cytosol | 1.2.1.27 | WOW_RS13720 | -
methylmalonate-semialdehyde dehydrogenase (malonic semialdehyde) | CoA + 3-oxopropanoate + NAD+ -> Acetyl-CoA + CO2 + NADH | cytosol | 1.2.1.27 | WOW_RS13720 | -

Genes: WOW_RS11420, WOW_RS11430, WOW_RS11425, WP_002357923.1, WOW_RS09530, WOW_RS10285, WOW_RS10280, WOW_RS05385, 1169312.3.1715_18.peg, WP_002357164.1, WOW_RS13720